Reactions with no subsystem in an organism or community that the file does not name (part 1 of 4)
Subsystem of model_updatedBiggDatabase (BioSystemsUM/bit-analysis), a genome-scale metabolic model of an organism or community that the file does not name. It holds 573 reactions and 260 genes.

- acnam c N-Acetylneuraminate <=> acmana c N-Acetyl-D-mannosamine + pyr c Pyruvate in the cytosol. acnam c⇌acmana c+pyr c (EC 4.1.3.3), encoded by WP_014608458.
- pyr c Pyruvate + q8 c Ubiquinone-8 + h2o c H2O H2O => ac c Acetate + co2 c CO2 CO2 + q8h2 c Ubiquinol-8 in the cytosol. h2o c+pyr c+q8 c→ac c+co2 c+q8h2 c, encoded by WP_014622011 or WP_002950643.
- 26dapime c N6 Acetyl LL 2 6 diaminopimelate C9H15N2O5 + h2o c H2O H2O <=> ac c Acetate + 26dap LL c LL-2,6-Diaminoheptanedioate in the cytosol. h2o c+26dapime c⇌26dap LL c+ac c, encoded by WP_014621327 or WP_011681671.
- acser c O-Acetyl-L-serine + seln c Selenide <=> ac c Acetate + scys L c S-Sulfo-L-cysteine in the cytosol. acser c+seln c⇌ac c+scys L c, encoded by WP_014621180 or WP_011225850.
- ac c Acetate + atp c ATP C10H12N5O13P3 <=> adp c ADP C10H12N5O10P2 + actp c Acetyl phosphate in the cytosol. ac c+atp c⇌actp c+adp c (EC 2.7.2.1, 2.7.2.15), encoded by WP_011225271 or WP_014622001.
- pi c Phosphate + accoa c Acetyl-CoA <=> actp c Acetyl phosphate + coa c Coenzyme A in the cytosol. accoa c+pi c⇌actp c+coa c (EC 2.3.1.8), encoded by WP_024703942.
- nad c Nicotinamide adenine dinucleotide + 3mop c (S)-3-Methyl-2-oxopentanoate + coa c Coenzyme A => 2mbcoa c 2-Methylbutanoyl-CoA + nadh c Nicotinamide adenine dinucleotide - reduced + co2 c CO2 CO2 in the cytosol. 3mop c+coa c+nad c→co2 c+nadh c+2mbcoa c (EC 1.2.1.25), no gene assigned.
- 2mbcoa c 2-Methylbutanoyl-CoA + 16 h c H+ + 11 nadph c Nicotinamide adenine dinucleotide phosphate - reduced + 6 malcoa c Malonyl CoA C24H33N7O19P3S => 6 co2 c CO2 CO2 + 11 nadp c Nicotinamide adenine dinucleotide phosphate + fa10 c Fatty acid (Anteiso-C17:1) + 5 h2o c H2O H2O + 7 coa c Coenzyme A in the cytosol. 16.0h c+6.0malcoa c+11.0nadph c+2mbcoa c→6.0co2 c+7.0coa c+5.0h2o c+11.0nadp c+fa10 c (EC 2.3.1.41), no gene assigned.
- pi c Phosphate + btcoa c Butanoyl-CoA <=> butpi c Butanoyl phosphate + coa c Coenzyme A in the cytosol. btcoa c+pi c⇌coa c+butpi c (EC 2.3.1.19), encoded by WP_024703942.
- pyr c Pyruvate + coa c Coenzyme A => accoa c Acetyl-CoA + for c Formate in the cytosol. coa c+pyr c→accoa c+for c (EC 2.3.1.54), no gene assigned.
- accoa c Acetyl-CoA + 22 h c H+ + 15 nadph c Nicotinamide adenine dinucleotide phosphate - reduced + 8 malcoa c Malonyl CoA C24H33N7O19P3S => 8 co2 c CO2 CO2 + 15 nadp c Nicotinamide adenine dinucleotide phosphate + ocdcea c Octadecenoate (n-C18:1) + 7 h2o c H2O H2O + 9 coa c Coenzyme A in the cytosol. accoa c+22.0h c+8.0malcoa c+15.0nadph c→8.0co2 c+9.0coa c+7.0h2o c+15.0nadp c+ocdcea c, no gene assigned.
- accoa c Acetyl-CoA + gly c Glycine <=> 2aobut c L-2-Amino-3-oxobutanoate + coa c Coenzyme A in the cytosol. accoa c+gly c⇌2aobut c+coa c (EC 2.3.1.37, 2.3.1.29), encoded by WP_152902827.
- nadp c Nicotinamide adenine dinucleotide phosphate + athr L c L-Allo-threonine <=> h c H+ + nadph c Nicotinamide adenine dinucleotide phosphate - reduced + 2aobut c L-2-Amino-3-oxobutanoate in the cytosol. athr L c+nadp c⇌2aobut c+h c+nadph c (EC 1.1.1.381), encoded by WP_014621399.
- hom L c L-Homoserine + nadp c Nicotinamide adenine dinucleotide phosphate <=> h c H+ + nadph c Nicotinamide adenine dinucleotide phosphate - reduced + aspsa c L-Aspartate 4-semialdehyde in the cytosol. hom L c+nadp c⇌aspsa c+h c+nadph c (EC 1.1.1.3), encoded by WP_014621231.
- pi c Phosphate + nadp c Nicotinamide adenine dinucleotide phosphate + aspsa c L-Aspartate 4-semialdehyde <=> 4pasp c 4-Phospho-L-aspartate + h c H+ + nadph c Nicotinamide adenine dinucleotide phosphate - reduced in the cytosol. aspsa c+nadp c+pi c⇌4pasp c+h c+nadph c (EC 1.2.1.11), encoded by WP_014621738.
- asp L c L-Aspartate + atp c ATP C10H12N5O13P3 <=> 4pasp c 4-Phospho-L-aspartate + adp c ADP C10H12N5O10P2 in the cytosol. asp L c+atp c⇌4pasp c+adp c (EC 2.7.2.4), encoded by WP_002949766.
- h c H+ + nadph c Nicotinamide adenine dinucleotide phosphate - reduced + 5dglcn c 5-Dehydro-D-gluconate <=> glcn c D-Gluconate + nadp c Nicotinamide adenine dinucleotide phosphate in the cytosol. 5dglcn c+h c+nadph c⇌glcn c+nadp c (EC 1.1.1.69), encoded by WP_002949780.
- nadp c Nicotinamide adenine dinucleotide phosphate + glyc3p c Glycerol 3-phosphate <=> h c H+ + nadph c Nicotinamide adenine dinucleotide phosphate - reduced + dhap c Dihydroxyacetone phosphate in the cytosol. glyc3p c+nadp c⇌dhap c+h c+nadph c (EC 1.1.1.94), encoded by WP_011226601.
- f1p c D-Fructose 1-phosphate <=> glyald c D-Glyceraldehyde + dhap c Dihydroxyacetone phosphate in the cytosol. f1p c⇌dhap c+glyald c (EC 4.1.2.13), encoded by WP_014608782.
- dhap c Dihydroxyacetone phosphate <=> g3p c Glyceraldehyde 3-phosphate in the cytosol. dhap c⇌g3p c (EC 5.3.1.1), encoded by WP_002946314.
- r5p c Alpha-D-Ribose 5-phosphate + xu5p D c D-Xylulose 5-phosphate <=> g3p c Glyceraldehyde 3-phosphate + s7p c Sedoheptulose 7-phosphate in the cytosol. r5p c+xu5p D c⇌g3p c+s7p c (EC 2.2.1.1), encoded by WP_011680734.
- 13dpg c 3-Phospho-D-glyceroyl phosphate + h c H+ + nadph c Nicotinamide adenine dinucleotide phosphate - reduced <=> pi c Phosphate + nadp c Nicotinamide adenine dinucleotide phosphate + g3p c Glyceraldehyde 3-phosphate in the cytosol. 13dpg c+h c+nadph c⇌g3p c+nadp c+pi c (EC 1.2.1.59, 1.2.1.13), encoded by WP_014621967.
- pi c Phosphate + g3p c Glyceraldehyde 3-phosphate + nad c Nicotinamide adenine dinucleotide <=> 13dpg c 3-Phospho-D-glyceroyl phosphate + h c H+ + nadh c Nicotinamide adenine dinucleotide - reduced in the cytosol. g3p c+nad c+pi c⇌13dpg c+h c+nadh c (EC 1.2.1.59, 1.2.1.12), encoded by WP_014621967.
- 3pg c 3-Phospho-D-glycerate + atp c ATP C10H12N5O13P3 <=> 13dpg c 3-Phospho-D-glyceroyl phosphate + adp c ADP C10H12N5O10P2 in the cytosol. 3pg c+atp c⇌13dpg c+adp c (EC 2.7.2.3), encoded by WP_011681644.
- nad c Nicotinamide adenine dinucleotide + mal L c L-Malate <=> h c H+ + nadh c Nicotinamide adenine dinucleotide - reduced + oaa c Oxaloacetate in the cytosol. mal L c+nad c⇌h c+nadh c+oaa c (EC 1.1.1.299, 1.1.1.37), encoded by WP_014621369 or WP_014621732.
- h c H+ + nadh c Nicotinamide adenine dinucleotide - reduced + 46dh25dohxn c 4S 4 6 Dihydroxy 2 5 dioxohexanoate C6H7O6 => 2ddglcn c 2-Dehydro-3-deoxy-D-gluconate + nad c Nicotinamide adenine dinucleotide in the cytosol. h c+nadh c+46dh25dohxn c→2ddglcn c+nad c, encoded by WP_002949780.
- btal c Butanal C4H8O + nad c Nicotinamide adenine dinucleotide + h2o c H2O H2O => 2 h c H+ + nadh c Nicotinamide adenine dinucleotide - reduced + but c Butyrate (n-C4:0) in the cytosol. btal c+h2o c+nad c→but c+2.0h c+nadh c, encoded by WP_002951091.
- 16 h c H+ + 11 nadph c Nicotinamide adenine dinucleotide phosphate - reduced + ivcoa c Isovaleryl-CoA + 6 malcoa c Malonyl CoA C24H33N7O19P3S => 6 co2 c CO2 CO2 + 11 nadp c Nicotinamide adenine dinucleotide phosphate + 5 h2o c H2O H2O + fa9 c Fatty acid (Iso-C17:1) + 7 coa c Coenzyme A in the cytosol. 16.0h c+6.0malcoa c+11.0nadph c+ivcoa c→6.0co2 c+7.0coa c+5.0h2o c+11.0nadp c+fa9 c (EC 2.3.1.41), no gene assigned.
- 2obut c 2-Oxobutanoate + coa c Coenzyme A => for c Formate + ppcoa c Propanoyl-CoA in the cytosol. 2obut c+coa c→for c+ppcoa c (EC 2.3.1.54), no gene assigned.
- for c Formate + gar c N1-(5-Phospho-D-ribosyl)glycinamide + atp c ATP C10H12N5O13P3 => pi c Phosphate + adp c ADP C10H12N5O10P2 + h c H+ + fgam c N2-Formyl-N1-(5-phospho-D-ribosyl)glycinamide in the cytosol. atp c+for c+gar c→adp c+fgam c+h c+pi c, encoded by WP_011225271.
- gar c N1-(5-Phospho-D-ribosyl)glycinamide + 10fthf c 10-Formyltetrahydrofolate <=> h c H+ + thf c 5,6,7,8-Tetrahydrofolate + fgam c N2-Formyl-N1-(5-phospho-D-ribosyl)glycinamide in the cytosol. 10fthf c+gar c⇌fgam c+h c+thf c (EC 2.1.2.2), encoded by WP_011225263.
- 16 h c H+ + 11 nadph c Nicotinamide adenine dinucleotide phosphate - reduced + ibcoa c Isobutyryl-CoA + 6 malcoa c Malonyl CoA C24H33N7O19P3S => 6 co2 c CO2 CO2 + 11 nadp c Nicotinamide adenine dinucleotide phosphate + 5 h2o c H2O H2O + fa5 c Fatty acid (Iso-C16:1) + 7 coa c Coenzyme A in the cytosol. 16.0h c+6.0malcoa c+11.0nadph c+ibcoa c→6.0co2 c+7.0coa c+5.0h2o c+11.0nadp c+fa5 c (EC 2.3.1.41), no gene assigned.
- nad c Nicotinamide adenine dinucleotide + msa c Malonate semialdehyde + coa c Coenzyme A => accoa c Acetyl-CoA + nadh c Nicotinamide adenine dinucleotide - reduced + co2 c CO2 CO2 in the cytosol. coa c+msa c+nad c→accoa c+co2 c+nadh c (EC 1.2.1.27, 1.2.1.18), encoded by WP_002951091.
- accoa c Acetyl-CoA + 23 h c H+ + 16 nadph c Nicotinamide adenine dinucleotide phosphate - reduced + 8 malcoa c Malonyl CoA C24H33N7O19P3S => 8 co2 c CO2 CO2 + 16 nadp c Nicotinamide adenine dinucleotide phosphate + ocdca c Octadecanoate (n-C18:0) + 7 h2o c H2O H2O + 9 coa c Coenzyme A in the cytosol. accoa c+23.0h c+8.0malcoa c+16.0nadph c→8.0co2 c+9.0coa c+7.0h2o c+16.0nadp c+ocdca c (EC 2.3.1.41), no gene assigned.
- nad c Nicotinamide adenine dinucleotide + ppal c Propanal + coa c Coenzyme A => h c H+ + nadh c Nicotinamide adenine dinucleotide - reduced + ppcoa c Propanoyl-CoA in the cytosol. coa c+nad c+ppal c→h c+nadh c+ppcoa c (EC 1.2.1.87), encoded by WP_002951091.
- 14 h c H+ + 10 nadph c Nicotinamide adenine dinucleotide phosphate - reduced + ibcoa c Isobutyryl-CoA + 5 malcoa c Malonyl CoA C24H33N7O19P3S => 5 co2 c CO2 CO2 + 10 nadp c Nicotinamide adenine dinucleotide phosphate + fa1 c Fatty acid (Iso-C14:0) + 4 h2o c H2O H2O + 6 coa c Coenzyme A in the cytosol. 14.0h c+5.0malcoa c+10.0nadph c+ibcoa c→5.0co2 c+6.0coa c+4.0h2o c+10.0nadp c+fa1 c (EC 2.3.1.41), no gene assigned.
- nad c Nicotinamide adenine dinucleotide + pyr c Pyruvate + coa c Coenzyme A => accoa c Acetyl-CoA + nadh c Nicotinamide adenine dinucleotide - reduced + co2 c CO2 CO2 in the cytosol. coa c+nad c+pyr c→accoa c+co2 c+nadh c (EC 1.2.4.1, 1.2.1.51, 1.8.1.4, 2.3.1.12), no gene assigned.
- accoa c Acetyl-CoA + gam1p c D-Glucosamine 1-phosphate => h c H+ + acgam1p c N-Acetyl-D-glucosamine 1-phosphate + coa c Coenzyme A in the cytosol. accoa c+gam1p c→acgam1p c+coa c+h c (EC 2.3.1.4, 2.3.1.157), encoded by WP_011680891.
- utp c UTP C9H11N2O15P3 + h c H+ + acgam1p c N-Acetyl-D-glucosamine 1-phosphate => uacgam c UDP-N-acetyl-D-glucosamine + ppi c Diphosphate in the cytosol. acgam1p c+h c+utp c→ppi c+uacgam c (EC 2.7.7.23), encoded by WP_011680891.
- h c H+ + nicrnt c Nicotinate D-ribonucleotide + atp c ATP C10H12N5O13P3 <=> dnad c Deamino-NAD+ + ppi c Diphosphate in the cytosol. atp c+h c+nicrnt c⇌dnad c+ppi c (EC 2.7.7.18, 2.7.7.1), encoded by WP_002951698.
- dnad c Deamino-NAD+ + atp c ATP C10H12N5O13P3 + nh4 c Ammonium => amp c AMP C10H12N5O7P + h c H+ + nad c Nicotinamide adenine dinucleotide + ppi c Diphosphate in the cytosol. atp c+dnad c+nh4 c→amp c+h c+nad c+ppi c (EC 6.3.5.1, 6.3.1.5), encoded by WP_002949400.
- h c H+ + nadph c Nicotinamide adenine dinucleotide phosphate - reduced + gthox c Oxidized glutathione => nadp c Nicotinamide adenine dinucleotide phosphate + 2 gthrd c Reduced glutathione in the cytosol. gthox c+h c+nadph c→2.0gthrd c+nadp c (EC 1.8.1.7), encoded by WP_014621191 or WP_014608095.
- mthgxl c Methylglyoxal + gthrd c Reduced glutathione => lgt S c (R)-S-Lactoylglutathione in the cytosol. gthrd c+mthgxl c→lgt S c (EC 4.4.1.5), encoded by WP_041827731 or WP_002951541.
- h c H+ + nadph c Nicotinamide adenine dinucleotide phosphate - reduced + 3ooctACP c 3-Oxooctanoyl-[acyl-carrier protein] <=> 3hoctACP c (R)-3-Hydroxyoctanoyl-[acyl-carrier protein] + nadp c Nicotinamide adenine dinucleotide phosphate in the cytosol. 3ooctACP c+h c+nadph c⇌3hoctACP c+nadp c (EC 1.1.1.100, 2.3.1.86, 2.3.1.85), encoded by WP_014621399 or WP_002949780.
- 3hoctACP c (R)-3-Hydroxyoctanoyl-[acyl-carrier protein] => toct2eACP c Trans-Oct-2-enoyl-[acyl-carrier protein] + h2o c H2O H2O in the cytosol. 3hoctACP c→h2o c+toct2eACP c (EC 2.3.1.86, 2.3.1.85, 4.2.1.59, 4.2.1.58, 4.2.1.61), encoded by WP_002885470.
- nadp c Nicotinamide adenine dinucleotide phosphate + mlthf c 5,10-Methylenetetrahydrofolate <=> nadph c Nicotinamide adenine dinucleotide phosphate - reduced + methf c 5,10-Methenyltetrahydrofolate in the cytosol. mlthf c+nadp c⇌methf c+nadph c (EC 1.5.1.5), encoded by WP_014621350.
- h2o c H2O H2O + methf c 5,10-Methenyltetrahydrofolate <=> h c H+ + 10fthf c 10-Formyltetrahydrofolate in the cytosol. h2o c+methf c⇌10fthf c+h c (EC 3.5.4.9, 1.5.1.15), encoded by WP_014621350.
- mettrna c L-Methionyl-tRNA (Met) + 10fthf c 10-Formyltetrahydrofolate => h c H+ + thf c 5,6,7,8-Tetrahydrofolate + fmettrna c N-Formylmethionyl-tRNA in the cytosol. 10fthf c+mettrna c→fmettrna c+h c+thf c (EC 2.1.2.9), encoded by WP_014608534.
- tartr__M_c_Meso Tartaric acid C4H4O6 + nad c Nicotinamide adenine dinucleotide <=> h c H+ + nadh c Nicotinamide adenine dinucleotide - reduced + oxglyc_c_Oxaloglycolate C4H2O6 in the cytosol. nad c+tartr M c⇌h c+nadh c+oxglyc c (EC 1.1.1.93), encoded by WP_014621727 or WP_011681247.
- h c H+ + 0.01 12dag3p BS c 1 2 diacyl sn glycerol 3 phosphate C3436H6572O800P100 + ctp c CTP C9H12N3O14P3 => ppi c Diphosphate + 0.01 cdpdag BS c CDPdiacylglycerol B subtilis C4336H7772N300O1500P200 in the cytosol. ctp c+h c+0.0112dag3p BS c→ppi c+0.01cdpdag BS c, encoded by WP_014607913.
- glyc3p c Glycerol 3-phosphate + 0.01 cdpdag BS c CDPdiacylglycerol B subtilis C4336H7772N300O1500P200 => h c H+ + cmp c CMP C9H12N3O8P + 0.01 pglyp BS c Phosphatidylglycerophosphate B subtilis C3736H7172O1300P200 in the cytosol. glyc3p c+0.01cdpdag BS c→cmp c+h c+0.01pglyp BS c, encoded by WP_002947777.
- cmp c CMP C9H12N3O8P + atp c ATP C10H12N5O13P3 <=> adp c ADP C10H12N5O10P2 + cdp c CDP C9H12N3O11P2 in the cytosol. atp c+cmp c⇌adp c+cdp c (EC 2.7.4.25, 2.7.4.14), encoded by WP_014621653.
- cdp c CDP C9H12N3O11P2 + trdrd c Reduced thioredoxin => dcdp c DCDP C9H12N3O10P2 + trdox c Oxidized thioredoxin + h2o c H2O H2O in the cytosol. cdp c+trdrd c→dcdp c+h2o c+trdox c (EC 1.17.4.1), no gene assigned.
- dcmp c DCMP C9H12N3O7P + atp c ATP C10H12N5O13P3 <=> adp c ADP C10H12N5O10P2 + dcdp c DCDP C9H12N3O10P2 in the cytosol. atp c+dcmp c⇌adp c+dcdp c (EC 2.7.4.25, 2.7.4.14, 2.7.4.13), encoded by WP_014621653.
- dcdp c DCDP C9H12N3O10P2 + atp c ATP C10H12N5O13P3 <=> adp c ADP C10H12N5O10P2 + dctp c DCTP C9H12N3O13P3 in the cytosol. atp c+dcdp c⇌adp c+dctp c (EC 2.7.4.6), encoded by WP_002952136 or WP_002947909.
- dctp c DCTP C9H12N3O13P3 + nad c Nicotinamide adenine dinucleotide => h c H+ + dcdp c DCDP C9H12N3O10P2 + nadp c Nicotinamide adenine dinucleotide phosphate in the cytosol. dctp c+nad c→dcdp c+h c+nadp c (EC 2.7.1.23), encoded by WP_041829076.
- galt1p c Galactitol 1-phosphate + nad c Nicotinamide adenine dinucleotide <=> h c H+ + nadh c Nicotinamide adenine dinucleotide - reduced + tag6p D c D-Tagatose 6-phosphate in the cytosol. galt1p c+nad c⇌h c+nadh c+tag6p D c (EC 1.1.1.251), encoded by WP_011681096.
- csn c Cytosine + amet c S-Adenosyl-L-methionine <=> ahcys c S-Adenosyl-L-homocysteine + h c H+ + 5mcsn c 5-Methylcytosine in the cytosol. amet c+csn c⇌ahcys c+h c+5mcsn c (EC 2.1.1.37), encoded by WP_041828998.
- h c H+ + 5mcsn c 5-Methylcytosine + h2o c H2O H2O => thym c Thymine C5H6N2O2 + nh4 c Ammonium in the cytosol. h c+h2o c+5mcsn c→nh4 c+thym c (EC 3.5.4.1), encoded by WP_014608735.
- cdg c 7-deaza-7-carboxyguanine + atp c ATP C10H12N5O13P3 + nh4 c Ammonium => pi c Phosphate + adp c ADP C10H12N5O10P2 + h c H+ + h2o c H2O H2O + preq0 c 7-cyano-7-carbaguanine in the cytosol. atp c+cdg c+nh4 c→adp c+h c+h2o c+pi c+preq0 c (EC 6.3.4.20), encoded by WP_011681062.
- 2 h c H+ + nadh c Nicotinamide adenine dinucleotide - reduced + mlthf c 5,10-Methylenetetrahydrofolate => nad c Nicotinamide adenine dinucleotide + 5mthf c 5-Methyltetrahydrofolate in the cytosol. 2.0h c+mlthf c+nadh c→5mthf c+nad c (EC 1.5.1.20), encoded by WP_014621437.
- hcys L c L-Homocysteine + 5mthf c 5-Methyltetrahydrofolate => h c H+ + met L c L-Methionine + thf c 5,6,7,8-Tetrahydrofolate in the cytosol. 5mthf c+hcys L c→h c+met L c+thf c (EC 2.1.1.13), encoded by WP_014621436.
- h c H+ + 23dhb c 2,3-Dihydroxybenzoate + atp c ATP C10H12N5O13P3 => 23dhba c (2,3-Dihydroxybenzoyl)adenylate + ppi c Diphosphate in the cytosol. 23dhb c+atp c+h c→23dhba c+ppi c (EC 2.7.7.58), encoded by WP_011681022.
- ppi c Diphosphate + h2o c H2O H2O => 2 pi c Phosphate + h c H+ in the cytosol. h2o c+ppi c→h c+2.0pi c (EC 3.6.1.1), encoded by WP_011680773.
- h c H+ + malACP c Malonyl-[acyl-carrier protein] => co2 c CO2 CO2 + acACP c Acetyl-ACP in the cytosol. h c+malACP c→acACP c+co2 c (EC 4.1.1.87), encoded by WP_011680782.
- h c H+ + malACP c Malonyl-[acyl-carrier protein] + acACP c Acetyl-ACP => actACP c Acetoacetyl-ACP + co2 c CO2 CO2 + ACP c Acyl carrier protein in the cytosol. acACP c+h c+malACP c→ACP c+actACP c+co2 c (EC 2.3.1.180, 2.3.1.179, 2.3.1.86, 2.3.1.85, 2.3.1.41), encoded by WP_011680782.
- actACP c Acetoacetyl-ACP + h c H+ + nadph c Nicotinamide adenine dinucleotide phosphate - reduced <=> nadp c Nicotinamide adenine dinucleotide phosphate + 3haACP c (3R)-3-Hydroxyacyl-[acyl-carrier protein] in the cytosol. actACP c+h c+nadph c⇌3haACP c+nadp c (EC 1.1.1.100), encoded by WP_014621399 or WP_002949780.
- 3haACP c (3R)-3-Hydroxyacyl-[acyl-carrier protein] => but2eACP c But-2-enoyl-[acyl-carrier protein] + h2o c H2O H2O in the cytosol. 3haACP c→but2eACP c+h2o c (EC 4.2.1.58), encoded by WP_002885470.
- glu L c L-Glutamate + nadp c Nicotinamide adenine dinucleotide phosphate + h2o c H2O H2O <=> akg c 2-Oxoglutarate + h c H+ + nadph c Nicotinamide adenine dinucleotide phosphate - reduced + nh4 c Ammonium in the cytosol. glu L c+h2o c+nadp c⇌akg c+h c+nadph c+nh4 c (EC 1.4.1.13, 1.4.1.3, 1.4.1.4), encoded by WP_011680803.
- akg c 2-Oxoglutarate + ptrc c Putrescine => glu L c L-Glutamate + 4abutn c 4-Aminobutanal in the cytosol. akg c+ptrc c→4abutn c+glu L c (EC 2.6.1.29, 2.6.1.82), encoded by WP_011680827.
- nad c Nicotinamide adenine dinucleotide + 4abutn c 4-Aminobutanal + h2o c H2O H2O => 4abut c 4-Aminobutanoate + 2 h c H+ + nadh c Nicotinamide adenine dinucleotide - reduced in the cytosol. 4abutn c+h2o c+nad c→4abut c+2.0h c+nadh c (EC 1.2.1.3, 1.2.1.19), encoded by WP_002951091.
- 4abut c 4-Aminobutanoate + akg c 2-Oxoglutarate => sucsal c Succinic semialdehyde + glu L c L-Glutamate in the cytosol. 4abut c+akg c→glu L c+sucsal c (EC 2.6.1.19), encoded by WP_011680827.
- glu D c D-Glutamate <=> glu L c L-Glutamate in the cytosol. glu D c⇌glu L c (EC 5.1.1.3), encoded by WP_002949483.
- glu L c L-Glutamate + nad c Nicotinamide adenine dinucleotide + h2o c H2O H2O => akg c 2-Oxoglutarate + h c H+ + nadh c Nicotinamide adenine dinucleotide - reduced + nh4 c Ammonium in the cytosol. glu L c+h2o c+nad c→akg c+h c+nadh c+nh4 c (EC 1.4.1.3, 1.4.1.4, 1.4.1.2), encoded by WP_011680803.
- akg c 2-Oxoglutarate + orn__L_c_L Ornithine C5H13N2O2 => glu L c L-Glutamate + glu5sa c L-Glutamate 5-semialdehyde in the cytosol. akg c+orn L c→glu L c+glu5sa c (EC 2.6.1.13), encoded by WP_011680827.
- akg c 2-Oxoglutarate + leu L c L-Leucine <=> glu L c L-Glutamate + 4mop c 4-Methyl-2-oxopentanoate in the cytosol. akg c+leu L c⇌4mop c+glu L c (EC 2.6.1.6, 2.6.1.42, 2.6.1.67), encoded by WP_014621339.
- glu L c L-Glutamate + 4mop c 4-Methyl-2-oxopentanoate => akg c 2-Oxoglutarate + leu L c L-Leucine in the cytosol. 4mop c+glu L c→akg c+leu L c (EC 2.6.1.6, 2.6.1.42, 2.6.1.67), encoded by WP_014621339.
- icit c Isocitrate + nadp c Nicotinamide adenine dinucleotide phosphate <=> akg c 2-Oxoglutarate + nadph c Nicotinamide adenine dinucleotide phosphate - reduced + co2 c CO2 CO2 in the cytosol. icit c+nadp c⇌akg c+co2 c+nadph c (EC 1.1.1.42), encoded by WP_014621727.
- akg c 2-Oxoglutarate + asp L c L-Aspartate <=> glu L c L-Glutamate + oaa c Oxaloacetate in the cytosol. akg c+asp L c⇌glu L c+oaa c (EC 2.6.1.1), encoded by WP_011680586 or WP_014621227 or WP_014621460 or WP_011226456 or WP_011680761.
- glu L c L-Glutamate + acamoxm c N Acetyl L 2 amino 6 oxopimelate C9H11NO6 => akg c 2-Oxoglutarate + 26dapime c N6 Acetyl LL 2 6 diaminopimelate C9H15N2O5 in the cytosol. glu L c+acamoxm c→akg c+26dapime c, encoded by WP_011680586 or WP_014621227 or WP_014621460 or WP_011226456 or WP_011680761.
- akg c 2-Oxoglutarate + acorn c N2-Acetyl-L-ornithine <=> glu L c L-Glutamate + acg5sa c N-Acetyl-L-glutamate 5-semialdehyde in the cytosol. acorn c+akg c⇌acg5sa c+glu L c (EC 2.6.1.11), encoded by WP_011680827.
- pi c Phosphate + nadp c Nicotinamide adenine dinucleotide phosphate + acg5sa c N-Acetyl-L-glutamate 5-semialdehyde <=> acg5p c N-Acetyl-L-glutamyl 5-phosphate + h c H+ + nadph c Nicotinamide adenine dinucleotide phosphate - reduced in the cytosol. acg5sa c+nadp c+pi c⇌acg5p c+h c+nadph c (EC 1.2.1.38), encoded by WP_014621228.
- h c H+ + malACP c Malonyl-[acyl-carrier protein] + cddec5eACP c Cis-dodec-5-enoyl-[acyl-carrier protein] (n-C12:1) => co2 c CO2 CO2 + ACP c Acyl carrier protein + 3ocmrs7eACP c 3-oxo-cis-myristol-7-eoyl-[acyl-carrier protein] in the cytosol. cddec5eACP c+h c+malACP c→3ocmrs7eACP c+ACP c+co2 c (EC 2.3.1.41), encoded by WP_011680782.
- h c H+ + nadph c Nicotinamide adenine dinucleotide phosphate - reduced + 3ocmrs7eACP c 3-oxo-cis-myristol-7-eoyl-[acyl-carrier protein] => 3hcmrs7eACP c (R)-3-hydroxy-cis-myristol-7-eoyl-[acyl-carrier protein] + nadp c Nicotinamide adenine dinucleotide phosphate in the cytosol. 3ocmrs7eACP c+h c+nadph c→3hcmrs7eACP c+nadp c (EC 1.1.1.100), encoded by WP_014621399 or WP_002949780.
- 3hcmrs7eACP c (R)-3-hydroxy-cis-myristol-7-eoyl-[acyl-carrier protein] => t3c7mrseACP c Trans-3-cis-7-myristoleoyl-[acyl-carrier protein] + h2o c H2O H2O in the cytosol. 3hcmrs7eACP c→h2o c+t3c7mrseACP c (EC 4.2.1.61), encoded by WP_002885470.
- h c H+ + nadph c Nicotinamide adenine dinucleotide phosphate - reduced + 3ooctdACP c 3-Oxooctadecanoyl-[acyl-carrier protein] <=> 3hoctaACP c (R)-3-Hydroxyoctadecanoyl-[acyl-carrier protein] + nadp c Nicotinamide adenine dinucleotide phosphate in the cytosol. 3ooctdACP c+h c+nadph c⇌3hoctaACP c+nadp c (EC 1.1.1.100), encoded by WP_014621399 or WP_002949780.
- 3hoctaACP c (R)-3-Hydroxyoctadecanoyl-[acyl-carrier protein] => toctd2eACP c Trans-octadec-2-enoyl-[acyl-carrier protein] + h2o c H2O H2O in the cytosol. 3hoctaACP c→h2o c+toctd2eACP c (EC 4.2.1.61), encoded by WP_002885470.
- nadp c Nicotinamide adenine dinucleotide phosphate + ser L c L-Serine <=> h c H+ + nadph c Nicotinamide adenine dinucleotide phosphate - reduced + 2amsa c 2-Aminomalonate semialdehyde in the cytosol. nadp c+ser L c⇌2amsa c+h c+nadph c (EC 1.1.1.276), encoded by WP_014621399.
- nadp c Nicotinamide adenine dinucleotide phosphate + ser D c D-Serine <=> h c H+ + nadph c Nicotinamide adenine dinucleotide phosphate - reduced + 2amsa c 2-Aminomalonate semialdehyde in the cytosol. nadp c+ser D c⇌2amsa c+h c+nadph c, encoded by WP_014621399.
- nad c Nicotinamide adenine dinucleotide + lac L c L-Lactate <=> h c H+ + nadh c Nicotinamide adenine dinucleotide - reduced + pyr c Pyruvate in the cytosol. lac L c+nad c⇌h c+nadh c+pyr c (EC 1.1.1.27), encoded by WP_014621369 or WP_014621732.
- nad c Nicotinamide adenine dinucleotide + 2hbut c 2 Hydroxybutyrate C4H7O3 <=> h c H+ + nadh c Nicotinamide adenine dinucleotide - reduced + 2obut c 2-Oxobutanoate in the cytosol. nad c+2hbut c⇌2obut c+h c+nadh c (EC 1.1.1.27), encoded by WP_014621369 or WP_014621732.
- h c H+ + 2obut c 2-Oxobutanoate + pyr c Pyruvate => co2 c CO2 CO2 + 2ahbut c (S)-2-Aceto-2-hydroxybutanoate in the cytosol. 2obut c+h c+pyr c→2ahbut c+co2 c (EC 2.2.1.6), encoded by WP_014622011 or WP_002950643.
- suchms c O-Succinyl-L-homoserine + h2o c H2O H2O <=> h c H+ + 2obut c 2-Oxobutanoate + succ c Succinate + nh4 c Ammonium in the cytosol. h2o c+suchms c⇌2obut c+h c+nh4 c+succ c (EC 2.5.1.48, 4.2.99.9), encoded by WP_011681066 or WP_002946733 or WP_014621566.
- 2 h c H+ + 2 o2s c Superoxide anion => h2o2 c Hydrogen peroxide + o2 c O2 O2 in the cytosol. 2.0h c+2.0o2s c⇌h2o2 c+o2 c (EC 1.15.1.1), encoded by WP_011680996. Closed in the default model.
- h2o2 c Hydrogen peroxide + met L c L-Methionine => metox c L Methionine S oxide C5H11NO3S + h2o c H2O H2O in the cytosol. h2o2 c+met L c→h2o c+metox c, encoded by WP_041829085.
- metox c L Methionine S oxide C5H11NO3S + trdrd c Reduced thioredoxin => met L c L-Methionine + trdox c Oxidized thioredoxin + h2o c H2O H2O in the cytosol. trdrd c+metox c→h2o c+met L c+trdox c (EC 1.8.4.13, 1.8.4.14), encoded by WP_041829085.
- met L c L-Methionine + atp c ATP C10H12N5O13P3 + h2o c H2O H2O => pi c Phosphate + ppi c Diphosphate + amet c S-Adenosyl-L-methionine in the cytosol. atp c+h2o c+met L c→amet c+pi c+ppi c (EC 2.5.1.6), encoded by WP_014621682.
- 8aonn c 8-Amino-7-oxononanoate + amet c S-Adenosyl-L-methionine <=> dann c 7,8-Diaminononanoate + amob c S-Adenosyl-4-methylthio-2-oxobutanoate in the cytosol. 8aonn c+amet c⇌amob c+dann c (EC 2.6.1.62), encoded by WP_011680827.
- cpppg3 c Coproporphyrinogen III + 2 amet c S-Adenosyl-L-methionine => 2 co2 c CO2 CO2 + 2 met L c L-Methionine + 2 dad 5 c 5'-Deoxyadenosine + pppg9 c Protoporphyrinogen IX in the cytosol. 2.0amet c+cpppg3 c→2.0co2 c+2.0dad 5 c+2.0met L c+pppg9 c (EC 1.3.98.3, 1.3.99.22), encoded by WP_014608434.
- h2o c H2O H2O + dad 5 c 5'-Deoxyadenosine => 5drib c 5'-deoxyribose + ade c Adenine in the cytosol. dad 5 c+h2o c→5drib c+ade c, encoded by WP_014621328.
- pi c Phosphate + adn c Adenosine <=> ade c Adenine + r1p c Alpha-D-Ribose 1-phosphate in the cytosol. adn c+pi c⇌ade c+r1p c (EC 2.4.2.1), encoded by WP_014621642 or WP_011681179.
- pi c Phosphate + dad 2 c Deoxyadenosine <=> ade c Adenine + 2dr1p c 2-Deoxy-D-ribose 1-phosphate in the cytosol. dad 2 c+pi c⇌2dr1p c+ade c (EC 2.4.2.1), encoded by WP_014621642 or WP_011681179.
- pi c Phosphate + duri c Deoxyuridine <=> ura c Uracil + 2dr1p c 2-Deoxy-D-ribose 1-phosphate in the cytosol. duri c+pi c⇌2dr1p c+ura c (EC 2.4.2.1, 2.4.2.2, 2.4.2.3, 2.4.2.4), encoded by WP_014621642.
- pi c Phosphate + dgsn c Deoxyguanosine <=> gua c Guanine + 2dr1p c 2-Deoxy-D-ribose 1-phosphate in the cytosol. dgsn c+pi c⇌2dr1p c+gua c (EC 2.4.2.1, 2.4.2.4), encoded by WP_014621642 or WP_011681179.
- 2dr1p c 2-Deoxy-D-ribose 1-phosphate <=> 2dr5p c 2-Deoxy-D-ribose 5-phosphate in the cytosol. 2dr1p c⇌2dr5p c (EC 5.4.2.7), encoded by WP_014727445.
- pi c Phosphate + din c Deoxyinosine <=> 2dr1p c 2-Deoxy-D-ribose 1-phosphate + hxan c Hypoxanthine in the cytosol. din c+pi c⇌2dr1p c+hxan c (EC 2.4.2.1, 2.4.2.4), encoded by WP_014621642 or WP_011681179.
- pi c Phosphate + ins c Inosine <=> r1p c Alpha-D-Ribose 1-phosphate + hxan c Hypoxanthine in the cytosol. ins c+pi c⇌hxan c+r1p c (EC 2.4.2.1, 2.4.2.15), encoded by WP_014621642 or WP_011681179.
- prpp c 5-Phospho-alpha-D-ribose 1-diphosphate + hxan c Hypoxanthine => imp c IMP C10H11N4O8P + ppi c Diphosphate in the cytosol. hxan c+prpp c→imp c+ppi c (EC 2.4.2.8), encoded by WP_002948598.
- imp c IMP C10H11N4O8P + h2o c H2O H2O <=> fprica c 5-Formamido-1-(5-phospho-D-ribosyl)imidazole-4-carboxamide in the cytosol. h2o c+imp c⇌fprica c (EC 3.5.4.10, 2.1.2.3), encoded by WP_011680593.
- aicar c 5-Amino-1-(5-Phospho-D-ribosyl)imidazole-4-carboxamide + 10fthf c 10-Formyltetrahydrofolate <=> thf c 5,6,7,8-Tetrahydrofolate + fprica c 5-Formamido-1-(5-phospho-D-ribosyl)imidazole-4-carboxamide in the cytosol. 10fthf c+aicar c⇌fprica c+thf c (EC 2.1.2.3), encoded by WP_011680593.
- h c H+ + nadph c Nicotinamide adenine dinucleotide phosphate - reduced + dhf c 7,8-Dihydrofolate <=> nadp c Nicotinamide adenine dinucleotide phosphate + thf c 5,6,7,8-Tetrahydrofolate in the cytosol. dhf c+h c+nadph c⇌nadp c+thf c (EC 1.5.1.3), encoded by WP_014621336.
- h c H+ + nadph c Nicotinamide adenine dinucleotide phosphate - reduced + 3oddecACP c 3-Oxododecanoyl-[acyl-carrier protein] <=> nadp c Nicotinamide adenine dinucleotide phosphate + 3hddecACP c (R)-3-Hydroxydodecanoyl-[acyl-carrier protein] in the cytosol. 3oddecACP c+h c+nadph c⇌3hddecACP c+nadp c (EC 1.1.1.100, 2.3.1.86, 2.3.1.85), encoded by WP_014621399 or WP_002949780.
- 3hddecACP c (R)-3-Hydroxydodecanoyl-[acyl-carrier protein] => tddec2eACP c Trans-Dodec-2-enoyl-[acyl-carrier protein] + h2o c H2O H2O in the cytosol. 3hddecACP c→h2o c+tddec2eACP c (EC 2.3.1.86, 2.3.1.85, 4.2.1.59, 4.2.1.58, 4.2.1.60, 4.2.1.61), encoded by WP_002885470.
- nadp c Nicotinamide adenine dinucleotide phosphate + ggbutal c Gamma-glutamyl-gamma-butyraldehyde + h2o c H2O H2O <=> 2 h c H+ + nadph c Nicotinamide adenine dinucleotide phosphate - reduced + gg4abut c Gamma-glutamyl-gamma aminobutyric acid in the cytosol. ggbutal c+h2o c+nadp c⇌gg4abut c+2.0h c+nadph c, encoded by WP_002951091.
- h c H+ + nadph c Nicotinamide adenine dinucleotide phosphate - reduced + ogmeACP c 3-Oxo-glutaryl-[acyl-carrier protein] methyl ester => nadp c Nicotinamide adenine dinucleotide phosphate + hgmeACP c 3-Hydroxyglutaryl-[acyl-carrier protein] methyl ester in the cytosol. h c+nadph c+ogmeACP c→hgmeACP c+nadp c, encoded by WP_014621399 or WP_002949780.
- hgmeACP c 3-Hydroxyglutaryl-[acyl-carrier protein] methyl ester => egmeACP c Enoylglutaryl-[acyl-carrier protein] methyl ester + h2o c H2O H2O in the cytosol. hgmeACP c→egmeACP c+h2o c (EC 4.2.1.59), encoded by WP_002885470.
- h c H+ + nadph c Nicotinamide adenine dinucleotide phosphate - reduced + 3omrsACP c 3-Oxotetradecanoyl-[acyl-carrier protein] <=> nadp c Nicotinamide adenine dinucleotide phosphate + 3hmrsACP c (R)-3-Hydroxytetradecanoyl-[acyl-carrier protein] in the cytosol. 3omrsACP c+h c+nadph c⇌3hmrsACP c+nadp c (EC 1.1.1.100, 2.3.1.86, 2.3.1.85), encoded by WP_014621399 or WP_002949780.
- 3hmrsACP c (R)-3-Hydroxytetradecanoyl-[acyl-carrier protein] => h2o c H2O H2O + tmrs2eACP c Trans-Tetradec-2-enoyl-[acyl-carrier protein] in the cytosol. 3hmrsACP c→h2o c+tmrs2eACP c (EC 2.3.1.86, 2.3.1.85, 4.2.1.59, 4.2.1.61), encoded by WP_002885470.
- h c H+ + nadph c Nicotinamide adenine dinucleotide phosphate - reduced + glyald c D-Glyceraldehyde <=> glyc c Glycerol + nadp c Nicotinamide adenine dinucleotide phosphate in the cytosol. glyald c+h c+nadph c⇌glyc c+nadp c (EC 1.1.1.72, 1.1.1.2, 1.1.1.21, 1.1.1.372), encoded by WP_002951320.
- h c H+ + nadph c Nicotinamide adenine dinucleotide phosphate - reduced + Lglyald c L Glyceraldehyde C3H6O3 <=> glyc c Glycerol + nadp c Nicotinamide adenine dinucleotide phosphate in the cytosol. h c+nadph c+Lglyald c⇌glyc c+nadp c (EC 1.1.1.372), encoded by WP_002951320.
- 3dhsk c 3-Dehydroshikimate + h c H+ + nadph c Nicotinamide adenine dinucleotide phosphate - reduced <=> nadp c Nicotinamide adenine dinucleotide phosphate + skm c Shikimate in the cytosol. 3dhsk c+h c+nadph c⇌nadp c+skm c (EC 1.1.1.282, 1.1.1.25), encoded by WP_014621366.
- sucsal c Succinic semialdehyde + nadp c Nicotinamide adenine dinucleotide phosphate + h2o c H2O H2O => 2 h c H+ + nadph c Nicotinamide adenine dinucleotide phosphate - reduced + succ c Succinate in the cytosol. h2o c+nadp c+sucsal c→2.0h c+nadph c+succ c (EC 1.2.1.79, 1.2.1.16), encoded by WP_002951091.
- ocACP c Octanoyl-ACP (n-C8:0ACP) + h c H+ + malACP c Malonyl-[acyl-carrier protein] => co2 c CO2 CO2 + ACP c Acyl carrier protein + 3odecACP c 3-Oxodecanoyl-[acyl-carrier protein] in the cytosol. h c+malACP c+ocACP c→3odecACP c+ACP c+co2 c (EC 2.3.1.86), encoded by WP_011680782.
- h c H+ + nadph c Nicotinamide adenine dinucleotide phosphate - reduced + 3odecACP c 3-Oxodecanoyl-[acyl-carrier protein] <=> nadp c Nicotinamide adenine dinucleotide phosphate + 3hdecACP c (R)-3-Hydroxydecanoyl-[acyl-carrier protein] in the cytosol. 3odecACP c+h c+nadph c⇌3hdecACP c+nadp c (EC 1.1.1.100, 2.3.1.86, 2.3.1.85), encoded by WP_014621399 or WP_002949780.
- 3hdecACP c (R)-3-Hydroxydecanoyl-[acyl-carrier protein] => tdec2eACP c Trans-Dec-2-enoyl-[acyl-carrier protein] + h2o c H2O H2O in the cytosol. 3hdecACP c→h2o c+tdec2eACP c (EC 2.3.1.86, 2.3.1.85, 4.2.1.59, 4.2.1.58, 4.2.1.60, 4.2.1.61), encoded by WP_002885470.
- nadp c Nicotinamide adenine dinucleotide phosphate + h2o c H2O H2O + ppal c Propanal => 2 h c H+ + nadph c Nicotinamide adenine dinucleotide phosphate - reduced + ppa c Propionate (n-C3:0) in the cytosol. h2o c+nadp c+ppal c→2.0h c+nadph c+ppa c, encoded by WP_002951091.
- utp c UTP C9H11N2O15P3 + h c H+ + gal1p c Alpha-D-Galactose 1-phosphate <=> ppi c Diphosphate + udpgal c UDPgalactose in the cytosol. gal1p c+h c+utp c⇌ppi c+udpgal c (EC 2.7.7.10, 2.7.7.64), encoded by WP_014621782.
- orot5p c Orotidine 5'-phosphate + ppi c Diphosphate <=> prpp c 5-Phospho-alpha-D-ribose 1-diphosphate + orot c Orotate C5H3N2O4 in the cytosol. orot5p c+ppi c⇌orot c+prpp c (EC 2.4.2.10), encoded by WP_011681117.
- anth c Anthranilate + prpp c 5-Phospho-alpha-D-ribose 1-diphosphate => pran c N-(5-Phospho-D-ribosyl)anthranilate + ppi c Diphosphate in the cytosol. anth c+prpp c→ppi c+pran c (EC 2.4.2.18), encoded by WP_014621885.
- amp c AMP C10H12N5O7P + pppi c Inorganic triphosphate <=> adp c ADP C10H12N5O10P2 + ppi c Diphosphate in the cytosol. amp c+pppi c⇌adp c+ppi c (EC 2.7.4.3), encoded by WP_002952136.
- utp c UTP C9H11N2O15P3 + h c H+ + g1p c D-Glucose 1-phosphate <=> ppi c Diphosphate + udpg c UDPglucose in the cytosol. g1p c+h c+utp c⇌ppi c+udpg c (EC 2.7.7.64, 2.7.7.9), encoded by WP_014621993.
- nmn c NMN C11H14N2O8P + h c H+ + atp c ATP C10H12N5O13P3 <=> nad c Nicotinamide adenine dinucleotide + ppi c Diphosphate in the cytosol. atp c+h c+nmn c⇌nad c+ppi c (EC 2.7.7.18, 2.7.7.1), encoded by WP_002951698.
- nad c Nicotinamide adenine dinucleotide + h2o c H2O H2O + trdcal c Tridecanal C13H26O => 2 h c H+ + nadh c Nicotinamide adenine dinucleotide - reduced + trdca c Tridecanoate C13H25O2 in the cytosol. h2o c+nad c+trdcal c→2.0h c+nadh c+trdca c, encoded by WP_002951091.
- h c H+ + oxalcoa c Oxalyl-CoA => co2 c CO2 CO2 + forcoa c Formyl-CoA(4-) in the cytosol. h c+oxalcoa c→co2 c+forcoa c (EC 4.1.1.8), encoded by WP_014622011 or WP_002950643.
- h c H+ + adn c Adenosine + h2o c H2O H2O => ins c Inosine + nh4 c Ammonium in the cytosol. adn c+h c+h2o c→ins c+nh4 c (EC 3.5.4.4), encoded by WP_011225786.
- glu L c L-Glutamate + atp c ATP C10H12N5O13P3 + nh4 c Ammonium => pi c Phosphate + adp c ADP C10H12N5O10P2 + h c H+ + gln L c L-Glutamine in the cytosol. atp c+glu L c+nh4 c→adp c+gln L c+h c+pi c (EC 6.3.1.2), encoded by WP_011681641.